A KEGG organism pathway
Organism: Etheostoma spectabile (orangethroat darter) (Eukaryotes > Animals > Fishes > other Teleostei) (part 1 of 13)
Derived from the reference map by orthology, which does not show that the pathway is active here.

Reaction sequence 1:
1. Acetyl-[acyl-carrier protein] + Malonyl-[acyl-carrier protein] <=> Acetoacetyl-[acp]. Acetyl-[acyl-carrier protein] + Malonyl-[acyl-carrier protein] <=> Acetoacetyl-[acp] + CO2 + Acyl-carrier protein (R04355, EC 2.3.1.179, 2.3.1.85). Catalysed by fatty acid synthase, animal type: fasn (116671500); 3-oxoacyl-[acyl-carrier-protein] synthase II: oxsm (116693429).
2. Acetoacetyl-[acp] <=> (3R)-3-Hydroxybutanoyl-[acyl-carrier protein]. (3R)-3-Hydroxybutanoyl-[acyl-carrier protein] + NADP+ <=> Acetoacetyl-[acp] + NADPH + H+ (R04533, EC 2.3.1.85, 1.1.1.-). Catalysed by fatty acid synthase, animal type: fasn; carbonyl reductase 4 / 3-oxoacyl-[acyl-carrier protein] reductase beta subunit: cbr4 (116695325).
3. (3R)-3-Hydroxybutanoyl-[acyl-carrier protein] <=> But-2-enoyl-[acyl-carrier protein]. (3R)-3-Hydroxybutanoyl-[acyl-carrier protein] <=> But-2-enoyl-[acyl-carrier protein] + H2O (R04428, EC 2.3.1.85, 4.2.1.-). Catalysed by fatty acid synthase, animal type: fasn; 3-hydroxyacyl-thioester dehydratase, animal type: rpp14 (116687470).
4. But-2-enoyl-[acyl-carrier protein] <=> Butyryl-[acp]. Butyryl-[acp] + NADP+ <=> But-2-enoyl-[acyl-carrier protein] + NADPH + H+ (R04430, EC 2.3.1.85, 1.3.1.-). Catalysed by fatty acid synthase, animal type: fasn; mitochondrial enoyl-[acyl-carrier protein] reductase / trans-2-enoyl-CoA reductase: mecr (116691727).
5. Butyryl-[acp] + Malonyl-[acyl-carrier protein] <=> 3-Oxohexanoyl-[acp]. Butyryl-[acp] + Malonyl-[acyl-carrier protein] <=> 3-Oxohexanoyl-[acp] + CO2 + Acyl-carrier protein (R04952, EC 2.3.1.179, 2.3.1.85). Catalysed by fatty acid synthase, animal type: fasn; 3-oxoacyl-[acyl-carrier-protein] synthase II: oxsm.
6. 3-Oxohexanoyl-[acp] <=> (3R)-3-Hydroxyhexanoyl-[acyl-carrier protein]. (3R)-3-Hydroxyhexanoyl-[acyl-carrier protein] + NADP+ <=> 3-Oxohexanoyl-[acp] + NADPH + H+ (R04953, EC 2.3.1.85, 1.1.1.-). Catalysed by fatty acid synthase, animal type: fasn; carbonyl reductase 4 / 3-oxoacyl-[acyl-carrier protein] reductase beta subunit: cbr4.
7. (3R)-3-Hydroxyhexanoyl-[acyl-carrier protein] <=> trans-Hex-2-enoyl-[acp]. (3R)-3-Hydroxyhexanoyl-[acyl-carrier protein] <=> trans-Hex-2-enoyl-[acp] + H2O (R04954, EC 2.3.1.85, 4.2.1.-). Catalysed by fatty acid synthase, animal type: fasn; 3-hydroxyacyl-thioester dehydratase, animal type: rpp14.
8. trans-Hex-2-enoyl-[acp] <=> Hexanoyl-[acp]. Hexanoyl-[acp] + NADP+ <=> trans-Hex-2-enoyl-[acp] + NADPH + H+ (R04956, EC 2.3.1.85, 1.3.1.-). Catalysed by fatty acid synthase, animal type: fasn; mitochondrial enoyl-[acyl-carrier protein] reductase / trans-2-enoyl-CoA reductase: mecr.
9. Hexanoyl-[acp] + Malonyl-[acyl-carrier protein] <=> 3-Oxooctanoyl-[acp]. Hexanoyl-[acp] + Malonyl-[acyl-carrier protein] <=> 3-Oxooctanoyl-[acp] + CO2 + Acyl-carrier protein (R04957, EC 2.3.1.179, 2.3.1.85). Catalysed by fatty acid synthase, animal type: fasn; 3-oxoacyl-[acyl-carrier-protein] synthase II: oxsm.
10. 3-Oxooctanoyl-[acp] <=> (3R)-3-Hydroxyoctanoyl-[acyl-carrier protein]. (3R)-3-Hydroxyoctanoyl-[acyl-carrier protein] + NADP+ <=> 3-Oxooctanoyl-[acp] + NADPH + H+ (R04536, EC 2.3.1.85, 1.1.1.-). Catalysed by fatty acid synthase, animal type: fasn; carbonyl reductase 4 / 3-oxoacyl-[acyl-carrier protein] reductase beta subunit: cbr4.
11. (3R)-3-Hydroxyoctanoyl-[acyl-carrier protein] <=> trans-Oct-2-enoyl-[acp]. (3R)-3-Hydroxyoctanoyl-[acyl-carrier protein] <=> trans-Oct-2-enoyl-[acp] + H2O (R04537, EC 2.3.1.85, 4.2.1.-). Catalysed by fatty acid synthase, animal type: fasn; 3-hydroxyacyl-thioester dehydratase, animal type: rpp14.
12. trans-Oct-2-enoyl-[acp] <=> Octanoyl-[acp]. Octanoyl-[acp] + NADP+ <=> trans-Oct-2-enoyl-[acp] + NADPH + H+ (R04959, EC 2.3.1.85, 1.3.1.-). Catalysed by fatty acid synthase, animal type: fasn; mitochondrial enoyl-[acyl-carrier protein] reductase / trans-2-enoyl-CoA reductase: mecr.
13. Octanoyl-[acp] + Malonyl-[acyl-carrier protein] <=> 3-Oxodecanoyl-[acp]. Octanoyl-[acp] + Malonyl-[acyl-carrier protein] <=> 3-Oxodecanoyl-[acp] + CO2 + Acyl-carrier protein (R04960, EC 2.3.1.179, 2.3.1.85). Catalysed by fatty acid synthase, animal type: fasn; 3-oxoacyl-[acyl-carrier-protein] synthase II: oxsm.
14. 3-Oxodecanoyl-[acp] <=> (3R)-3-Hydroxydecanoyl-[acyl-carrier protein]. (3R)-3-Hydroxydecanoyl-[acyl-carrier protein] + NADP+ <=> 3-Oxodecanoyl-[acp] + NADPH (R04534, EC 2.3.1.85, 1.1.1.-). Catalysed by fatty acid synthase, animal type: fasn; carbonyl reductase 4 / 3-oxoacyl-[acyl-carrier protein] reductase beta subunit: cbr4.
15. (3R)-3-Hydroxydecanoyl-[acyl-carrier protein] <=> trans-Dec-2-enoyl-[acp]. (3R)-3-Hydroxydecanoyl-[acyl-carrier protein] <=> trans-Dec-2-enoyl-[acp] + H2O (R04535, EC 2.3.1.85, 4.2.1.-). Catalysed by fatty acid synthase, animal type: fasn; 3-hydroxyacyl-thioester dehydratase, animal type: rpp14.
16. trans-Dec-2-enoyl-[acp] <=> Decanoyl-[acp]. Decanoyl-[acp] + NADP+ <=> trans-Dec-2-enoyl-[acp] + NADPH + H+ (R04962, EC 2.3.1.85, 1.3.1.-). Catalysed by fatty acid synthase, animal type: fasn; mitochondrial enoyl-[acyl-carrier protein] reductase / trans-2-enoyl-CoA reductase: mecr.
17. Decanoyl-[acp] + Malonyl-[acyl-carrier protein] <=> 3-Oxododecanoyl-[acp]. Decanoyl-[acp] + Malonyl-[acyl-carrier protein] <=> 3-Oxododecanoyl-[acp] + CO2 + Acyl-carrier protein (R04963, EC 2.3.1.179, 2.3.1.85). Catalysed by fatty acid synthase, animal type: fasn; 3-oxoacyl-[acyl-carrier-protein] synthase II: oxsm.
18. 3-Oxododecanoyl-[acp] <=> (3R)-3-Hydroxydodecanoyl-[acyl-carrier protein]. (3R)-3-Hydroxydodecanoyl-[acyl-carrier protein] + NADP+ <=> 3-Oxododecanoyl-[acp] + NADPH + H+ (R04964, EC 2.3.1.85, 1.1.1.-). Catalysed by fatty acid synthase, animal type: fasn; carbonyl reductase 4 / 3-oxoacyl-[acyl-carrier protein] reductase beta subunit: cbr4.
19. (3R)-3-Hydroxydodecanoyl-[acyl-carrier protein] <=> trans-Dodec-2-enoyl-[acp]. (3R)-3-Hydroxydodecanoyl-[acyl-carrier protein] <=> trans-Dodec-2-enoyl-[acp] + H2O (R04965, EC 2.3.1.85, 4.2.1.-). Catalysed by fatty acid synthase, animal type: fasn; 3-hydroxyacyl-thioester dehydratase, animal type: rpp14.
20. trans-Dodec-2-enoyl-[acp] <=> Dodecanoyl-[acyl-carrier protein]. Dodecanoyl-[acyl-carrier protein] + NADP+ <=> trans-Dodec-2-enoyl-[acp] + NADPH + H+ (R04725, EC 2.3.1.85, 1.3.1.-). Catalysed by fatty acid synthase, animal type: fasn; mitochondrial enoyl-[acyl-carrier protein] reductase / trans-2-enoyl-CoA reductase: mecr.
21. Dodecanoyl-[acyl-carrier protein] + Malonyl-[acyl-carrier protein] <=> 3-Oxotetradecanoyl-[acp]. Dodecanoyl-[acyl-carrier protein] + Malonyl-[acyl-carrier protein] <=> 3-Oxotetradecanoyl-[acp] + CO2 + Acyl-carrier protein (R04726, EC 2.3.1.179, 2.3.1.85). Catalysed by fatty acid synthase, animal type: fasn; 3-oxoacyl-[acyl-carrier-protein] synthase II: oxsm.
22. 3-Oxotetradecanoyl-[acp] <=> (3R)-3-Hydroxytetradecanoyl-[acyl-carrier protein]. (3R)-3-Hydroxytetradecanoyl-[acyl-carrier protein] + NADP+ <=> 3-Oxotetradecanoyl-[acp] + NADPH + H+ (R04566, EC 2.3.1.85, 1.1.1.-). Catalysed by fatty acid synthase, animal type: fasn; carbonyl reductase 4 / 3-oxoacyl-[acyl-carrier protein] reductase beta subunit: cbr4.
23. (3R)-3-Hydroxytetradecanoyl-[acyl-carrier protein] <=> trans-Tetradec-2-enoyl-[acp]. (3R)-3-Hydroxytetradecanoyl-[acyl-carrier protein] <=> trans-Tetradec-2-enoyl-[acp] + H2O (R04568, EC 2.3.1.85, 4.2.1.-). Catalysed by fatty acid synthase, animal type: fasn; 3-hydroxyacyl-thioester dehydratase, animal type: rpp14.
24. trans-Tetradec-2-enoyl-[acp] <=> Tetradecanoyl-[acp]. Tetradecanoyl-[acp] + NADP+ <=> trans-Tetradec-2-enoyl-[acp] + NADPH + H+ (R04967, EC 2.3.1.85, 1.3.1.-). Catalysed by fatty acid synthase, animal type: fasn; mitochondrial enoyl-[acyl-carrier protein] reductase / trans-2-enoyl-CoA reductase: mecr.
25. Tetradecanoyl-[acp] + Malonyl-[acyl-carrier protein] <=> 3-Oxohexadecanoyl-[acp]. Tetradecanoyl-[acp] + Malonyl-[acyl-carrier protein] <=> 3-Oxohexadecanoyl-[acp] + CO2 + Acyl-carrier protein (R04968, EC 2.3.1.179, 2.3.1.85). Catalysed by fatty acid synthase, animal type: fasn; 3-oxoacyl-[acyl-carrier-protein] synthase II: oxsm.
26. 3-Oxohexadecanoyl-[acp] <=> (3R)-3-Hydroxypalmitoyl-[acyl-carrier protein]. (3R)-3-Hydroxypalmitoyl-[acyl-carrier protein] + NADP+ <=> 3-Oxohexadecanoyl-[acp] + NADPH + H+ (R04543, EC 2.3.1.85, 1.1.1.-). Catalysed by fatty acid synthase, animal type: fasn; carbonyl reductase 4 / 3-oxoacyl-[acyl-carrier protein] reductase beta subunit: cbr4.
27. (3R)-3-Hydroxypalmitoyl-[acyl-carrier protein] <=> trans-Hexadec-2-enoyl-[acp]. (3R)-3-Hydroxypalmitoyl-[acyl-carrier protein] <=> trans-Hexadec-2-enoyl-[acp] + H2O (R04544, EC 2.3.1.85, 4.2.1.-). Catalysed by fatty acid synthase, animal type: fasn; 3-hydroxyacyl-thioester dehydratase, animal type: rpp14.
28. trans-Hexadec-2-enoyl-[acp] <=> Hexadecanoyl-[acp]. Hexadecanoyl-[acp] + NADP+ <=> trans-Hexadec-2-enoyl-[acp] + NADPH + H+ (R04970, EC 2.3.1.85, 1.3.1.-). Catalysed by fatty acid synthase, animal type: fasn; mitochondrial enoyl-[acyl-carrier protein] reductase / trans-2-enoyl-CoA reductase: mecr.

Reaction sequence 2:
1. Palmitoyl-CoA <=> trans-Hexadec-2-enoyl-CoA. Palmitoyl-CoA + FAD <=> trans-Hexadec-2-enoyl-CoA + FADH2 (R01279, EC 1.3.3.6, 1.3.8.7, 1.3.8.8, 1.3.8.9). Catalysed by acyl-CoA oxidase: acox1 (116700041), 116707175, 116707222; acyl-CoA dehydrogenase: acadm (116699150); long-chain-acyl-CoA dehydrogenase: acadl (116674195); very long chain acyl-CoA dehydrogenase: acadvl (116686337).
2. trans-Hexadec-2-enoyl-CoA <=> (S)-3-Hydroxyhexadecanoyl-CoA. (S)-3-Hydroxyhexadecanoyl-CoA <=> trans-Hexadec-2-enoyl-CoA + H2O (R04738, EC 4.2.1.17). Catalysed by enoyl-CoA hydratase: echs1 (116704973); enoyl-CoA hydratase / 3-hydroxyacyl-CoA dehydrogenase / 3,2-trans-enoyl-CoA isomerase: ehhadh (116698260); enoyl-CoA hydratase / long-chain 3-hydroxyacyl-CoA dehydrogenase: hadhab (116670345).
3. (S)-3-Hydroxyhexadecanoyl-CoA <=> 3-Oxopalmitoyl-CoA. (S)-3-Hydroxyhexadecanoyl-CoA + NAD+ <=> 3-Oxopalmitoyl-CoA + NADH + H+ (R04737, EC 1.1.1.211, 1.1.1.35). Catalysed by 3-hydroxyacyl-CoA dehydrogenase: hadh (116670538); enoyl-CoA hydratase / 3-hydroxyacyl-CoA dehydrogenase / 3,2-trans-enoyl-CoA isomerase: ehhadh; enoyl-CoA hydratase / long-chain 3-hydroxyacyl-CoA dehydrogenase: hadhab.
4. 3-Oxopalmitoyl-CoA <=> Tetradecanoyl-CoA + Acetyl-CoA. Tetradecanoyl-CoA + Acetyl-CoA <=> CoA + 3-Oxopalmitoyl-CoA (R03991, EC 2.3.1.16). Catalysed by acetyl-CoA acyltransferase 2: acaa2 (116689740); acetyl-CoA acyltransferase: hadhb (116706630).
5. Tetradecanoyl-CoA <=> trans-Tetradec-2-enoyl-CoA. Tetradecanoyl-CoA + FAD <=> trans-Tetradec-2-enoyl-CoA + FADH2 (R03990, EC 1.3.3.6, 1.3.8.7, 1.3.8.8, 1.3.8.9). Catalysed by acyl-CoA oxidase: acox1, 116707175, 116707222; acyl-CoA dehydrogenase: acadm; long-chain-acyl-CoA dehydrogenase: acadl; very long chain acyl-CoA dehydrogenase: acadvl.
6. trans-Tetradec-2-enoyl-CoA <=> (S)-3-Hydroxytetradecanoyl-CoA. (S)-3-Hydroxytetradecanoyl-CoA <=> trans-Tetradec-2-enoyl-CoA + H2O (R04740, EC 4.2.1.17). Catalysed by enoyl-CoA hydratase: echs1; enoyl-CoA hydratase / 3-hydroxyacyl-CoA dehydrogenase / 3,2-trans-enoyl-CoA isomerase: ehhadh; enoyl-CoA hydratase / long-chain 3-hydroxyacyl-CoA dehydrogenase: hadhab.
7. (S)-3-Hydroxytetradecanoyl-CoA <=> 3-Oxotetradecanoyl-CoA. (S)-3-Hydroxytetradecanoyl-CoA + NAD+ <=> 3-Oxotetradecanoyl-CoA + NADH (R04739, EC 1.1.1.211, 1.1.1.35). Catalysed by 3-hydroxyacyl-CoA dehydrogenase: hadh; enoyl-CoA hydratase / 3-hydroxyacyl-CoA dehydrogenase / 3,2-trans-enoyl-CoA isomerase: ehhadh; enoyl-CoA hydratase / long-chain 3-hydroxyacyl-CoA dehydrogenase: hadhab.
8. 3-Oxotetradecanoyl-CoA <=> Lauroyl-CoA + Acetyl-CoA. Lauroyl-CoA + Acetyl-CoA <=> CoA + 3-Oxotetradecanoyl-CoA (R03858, EC 2.3.1.16). Catalysed by acetyl-CoA acyltransferase 2: acaa2; acetyl-CoA acyltransferase: hadhb.
9. Lauroyl-CoA <=> 2-trans-Dodecenoyl-CoA. Lauroyl-CoA + FAD <=> 2-trans-Dodecenoyl-CoA + FADH2 (R03857, EC 1.3.3.6, 1.3.8.7, 1.3.8.8). Catalysed by acyl-CoA oxidase: acox1, 116707175, 116707222; acyl-CoA dehydrogenase: acadm; long-chain-acyl-CoA dehydrogenase: acadl.
10. 2-trans-Dodecenoyl-CoA <=> (S)-3-Hydroxydodecanoyl-CoA. (S)-3-Hydroxydodecanoyl-CoA <=> 2-trans-Dodecenoyl-CoA + H2O (R04170, EC 4.2.1.17). Catalysed by enoyl-CoA hydratase: echs1; enoyl-CoA hydratase / 3-hydroxyacyl-CoA dehydrogenase / 3,2-trans-enoyl-CoA isomerase: ehhadh; enoyl-CoA hydratase / long-chain 3-hydroxyacyl-CoA dehydrogenase: hadhab.
11. (S)-3-Hydroxydodecanoyl-CoA <=> 3-Oxododecanoyl-CoA. (S)-3-Hydroxydodecanoyl-CoA + NAD+ <=> 3-Oxododecanoyl-CoA + NADH + H+ (R04741, EC 1.1.1.211, 1.1.1.35). Catalysed by 3-hydroxyacyl-CoA dehydrogenase: hadh; enoyl-CoA hydratase / 3-hydroxyacyl-CoA dehydrogenase / 3,2-trans-enoyl-CoA isomerase: ehhadh; enoyl-CoA hydratase / long-chain 3-hydroxyacyl-CoA dehydrogenase: hadhab.
12. 3-Oxododecanoyl-CoA <=> Decanoyl-CoA + Acetyl-CoA. Decanoyl-CoA + Acetyl-CoA <=> CoA + 3-Oxododecanoyl-CoA (R04742, EC 2.3.1.16). Catalysed by acetyl-CoA acyltransferase 2: acaa2; acetyl-CoA acyltransferase: hadhb.
13. Decanoyl-CoA <=> trans-Dec-2-enoyl-CoA. Decanoyl-CoA + FAD <=> trans-Dec-2-enoyl-CoA + FADH2 (R04754, EC 1.3.3.6, 1.3.8.7, 1.3.8.8). Catalysed by acyl-CoA oxidase: acox1, 116707175, 116707222; acyl-CoA dehydrogenase: acadm; long-chain-acyl-CoA dehydrogenase: acadl.
14. trans-Dec-2-enoyl-CoA <=> (S)-Hydroxydecanoyl-CoA. (S)-Hydroxydecanoyl-CoA <=> trans-Dec-2-enoyl-CoA + H2O (R04744, EC 4.2.1.17). Catalysed by enoyl-CoA hydratase: echs1; enoyl-CoA hydratase / 3-hydroxyacyl-CoA dehydrogenase / 3,2-trans-enoyl-CoA isomerase: ehhadh; enoyl-CoA hydratase / long-chain 3-hydroxyacyl-CoA dehydrogenase: hadhab.
15. (S)-Hydroxydecanoyl-CoA <=> 3-Oxodecanoyl-CoA. (S)-Hydroxydecanoyl-CoA + NAD+ <=> 3-Oxodecanoyl-CoA + NADH + H+ (R04743, EC 1.1.1.211, 1.1.1.35). Catalysed by 3-hydroxyacyl-CoA dehydrogenase: hadh; enoyl-CoA hydratase / 3-hydroxyacyl-CoA dehydrogenase / 3,2-trans-enoyl-CoA isomerase: ehhadh; enoyl-CoA hydratase / long-chain 3-hydroxyacyl-CoA dehydrogenase: hadhab.
16. 3-Oxodecanoyl-CoA <=> Octanoyl-CoA + Acetyl-CoA. Octanoyl-CoA + Acetyl-CoA <=> CoA + 3-Oxodecanoyl-CoA (R03778, EC 2.3.1.16). Catalysed by acetyl-CoA acyltransferase 2: acaa2; acetyl-CoA acyltransferase: hadhb.
17. Octanoyl-CoA <=> trans-Oct-2-enoyl-CoA. Octanoyl-CoA + FAD <=> trans-Oct-2-enoyl-CoA + FADH2 (R03777, EC 1.3.3.6, 1.3.8.7, 1.3.8.8). Catalysed by acyl-CoA oxidase: acox1, 116707175, 116707222; acyl-CoA dehydrogenase: acadm; long-chain-acyl-CoA dehydrogenase: acadl.
18. trans-Oct-2-enoyl-CoA <=> (S)-3-Hydroxyoctanoyl-CoA. (S)-3-Hydroxyoctanoyl-CoA <=> trans-Oct-2-enoyl-CoA + H2O (R04746, EC 4.2.1.17). Catalysed by enoyl-CoA hydratase: echs1; enoyl-CoA hydratase / 3-hydroxyacyl-CoA dehydrogenase / 3,2-trans-enoyl-CoA isomerase: ehhadh; enoyl-CoA hydratase / long-chain 3-hydroxyacyl-CoA dehydrogenase: hadhab.
19. (S)-3-Hydroxyoctanoyl-CoA <=> 3-Oxooctanoyl-CoA. (S)-3-Hydroxyoctanoyl-CoA + NAD+ <=> 3-Oxooctanoyl-CoA + NADH + H+ (R04745, EC 1.1.1.211, 1.1.1.35). Catalysed by 3-hydroxyacyl-CoA dehydrogenase: hadh; enoyl-CoA hydratase / 3-hydroxyacyl-CoA dehydrogenase / 3,2-trans-enoyl-CoA isomerase: ehhadh; enoyl-CoA hydratase / long-chain 3-hydroxyacyl-CoA dehydrogenase: hadhab.
20. 3-Oxooctanoyl-CoA <=> Hexanoyl-CoA + Acetyl-CoA. Hexanoyl-CoA + Acetyl-CoA <=> CoA + 3-Oxooctanoyl-CoA (R04747, EC 2.3.1.16). Catalysed by acetyl-CoA acyltransferase 2: acaa2; acetyl-CoA acyltransferase: hadhb.
21. Hexanoyl-CoA <=> trans-Hex-2-enoyl-CoA. Hexanoyl-CoA + FAD <=> trans-Hex-2-enoyl-CoA + FADH2 (R04751, EC 1.3.3.6, 1.3.8.1, 1.3.8.5, 1.3.8.7, 1.3.8.8). Catalysed by acyl-CoA oxidase: acox1, 116707175, 116707222; butyryl-CoA dehydrogenase: acads (116679458); acyl-CoA dehydrogenase: acadm; long-chain-acyl-CoA dehydrogenase: acadl; short-chain 2-methylacyl-CoA dehydrogenase: acadsb (116670769).
22. trans-Hex-2-enoyl-CoA <=> (S)-Hydroxyhexanoyl-CoA. (S)-Hydroxyhexanoyl-CoA <=> trans-Hex-2-enoyl-CoA + H2O (R04749, EC 4.2.1.17). Catalysed by enoyl-CoA hydratase: echs1; enoyl-CoA hydratase / 3-hydroxyacyl-CoA dehydrogenase / 3,2-trans-enoyl-CoA isomerase: ehhadh; enoyl-CoA hydratase / long-chain 3-hydroxyacyl-CoA dehydrogenase: hadhab.
23. (S)-Hydroxyhexanoyl-CoA <=> 3-Oxohexanoyl-CoA. (S)-Hydroxyhexanoyl-CoA + NAD+ <=> 3-Oxohexanoyl-CoA + NADH + H+ (R04748, EC 1.1.1.211, 1.1.1.35). Catalysed by 3-hydroxyacyl-CoA dehydrogenase: hadh; enoyl-CoA hydratase / 3-hydroxyacyl-CoA dehydrogenase / 3,2-trans-enoyl-CoA isomerase: ehhadh; enoyl-CoA hydratase / long-chain 3-hydroxyacyl-CoA dehydrogenase: hadhab.
24. 3-Oxohexanoyl-CoA <=> Butanoyl-CoA + Acetyl-CoA. Acetyl-CoA + Butanoyl-CoA <=> CoA + 3-Oxohexanoyl-CoA (R01177, EC 2.3.1.16, 2.3.1.9). Catalysed by acetyl-CoA C-acetyltransferase: acat1 (116701060), acat2 (116705848); acetyl-CoA acyltransferase 2: acaa2; acetyl-CoA acyltransferase: hadhb.
25. Butanoyl-CoA <=> Crotonoyl-CoA. Butanoyl-CoA + FAD <=> FADH2 + Crotonoyl-CoA (R01175, EC 1.3.3.6, 1.3.8.1, 1.3.8.7). Catalysed by acyl-CoA oxidase: acox1, 116707175, 116707222; butyryl-CoA dehydrogenase: acads; acyl-CoA dehydrogenase: acadm; short-chain 2-methylacyl-CoA dehydrogenase: acadsb.
26. Crotonoyl-CoA <=> (S)-3-Hydroxybutanoyl-CoA. (S)-3-Hydroxybutanoyl-CoA <=> Crotonoyl-CoA + H2O (R03026, EC 4.2.1.17). Catalysed by enoyl-CoA hydratase: echs1; enoyl-CoA hydratase / 3-hydroxyacyl-CoA dehydrogenase / 3,2-trans-enoyl-CoA isomerase: ehhadh; enoyl-CoA hydratase / long-chain 3-hydroxyacyl-CoA dehydrogenase: hadhab.
27. (S)-3-Hydroxybutanoyl-CoA <=> Acetoacetyl-CoA. (S)-3-Hydroxybutanoyl-CoA + NAD+ <=> Acetoacetyl-CoA + NADH + H+ (R01975, EC 1.1.1.35). Catalysed by 3-hydroxyacyl-CoA dehydrogenase: hadh; enoyl-CoA hydratase / 3-hydroxyacyl-CoA dehydrogenase / 3,2-trans-enoyl-CoA isomerase: ehhadh.
28. Acetoacetyl-CoA <=> Acetyl-CoA. 2 Acetyl-CoA <=> CoA + Acetoacetyl-CoA (R00238, EC 2.3.1.16, 2.3.1.9). Catalysed by acetyl-CoA C-acetyltransferase: acat1, acat2; acetyl-CoA acyltransferase 2: acaa2; acetyl-CoA acyltransferase: hadhb.

Reaction sequence 3:
1. Acyl-CoA + Acetyl-CoA => 3-Oxoacyl-CoA. Acyl-CoA + Acetyl-CoA <=> CoA + 3-Oxoacyl-CoA (R00391, EC 2.3.1.16). Catalysed by acetyl-CoA acyltransferase 2: acaa2; acetyl-CoA acyltransferase: hadhb.
2. 3-Oxoacyl-CoA => (3S)-3-Hydroxyacyl-CoA. (3S)-3-Hydroxyacyl-CoA + NAD+ <=> 3-Oxoacyl-CoA + NADH + H+ (R01778, EC 1.1.1.211, 1.1.1.35). Catalysed by 3-hydroxyacyl-CoA dehydrogenase: hadh; enoyl-CoA hydratase / long-chain 3-hydroxyacyl-CoA dehydrogenase: hadhab.
3. (3S)-3-Hydroxyacyl-CoA => trans-2,3-Dehydroacyl-CoA. (3S)-3-Hydroxyacyl-CoA <=> trans-2,3-Dehydroacyl-CoA + H2O (R02685, EC 4.2.1.17). Catalysed by enoyl-CoA hydratase: echs1; enoyl-CoA hydratase / long-chain 3-hydroxyacyl-CoA dehydrogenase: hadhab.
4. trans-2,3-Dehydroacyl-CoA => Acyl-CoA. Acyl-CoA + NADP+ <=> trans-2,3-Dehydroacyl-CoA + NADPH + H+ (R07162, EC 1.3.1.38). Catalysed by mitochondrial enoyl-[acyl-carrier protein] reductase / trans-2-enoyl-CoA reductase: mecr.
5. From the substrate of step 1: Butanoyl-CoA + Acetyl-CoA <=> 3-Oxohexanoyl-CoA. Reaction R01177 (acat1, acat2, acaa2, hadhb), as in step 24 of reaction sequence 2.
6. 3-Oxohexanoyl-CoA <=> (S)-Hydroxyhexanoyl-CoA. Reaction R04748 (hadh, ehhadh, hadhab), as in step 23 of reaction sequence 2.
7. (S)-Hydroxyhexanoyl-CoA <=> trans-Hex-2-enoyl-CoA. Reaction R04749 (echs1, ehhadh, hadhab), as in step 22 of reaction sequence 2.
8. trans-Hex-2-enoyl-CoA <=> Hexanoyl-CoA. trans-Hex-2-enoyl-CoA + NADPH + H+ <=> Hexanoyl-CoA + NADP+ (R06985, EC 1.3.1.38). Catalysed by mitochondrial enoyl-[acyl-carrier protein] reductase / trans-2-enoyl-CoA reductase: mecr.
9. Hexanoyl-CoA + Acetyl-CoA <=> 3-Oxooctanoyl-CoA. Reaction R04747 (acaa2, hadhb), as in step 20 of reaction sequence 2.
10. 3-Oxooctanoyl-CoA <=> (S)-3-Hydroxyoctanoyl-CoA. Reaction R04745 (hadh, ehhadh, hadhab), as in step 19 of reaction sequence 2.
11. (S)-3-Hydroxyoctanoyl-CoA <=> trans-Oct-2-enoyl-CoA. Reaction R04746 (echs1, ehhadh, hadhab), as in step 18 of reaction sequence 2.
12. trans-Oct-2-enoyl-CoA <=> Octanoyl-CoA. Octanoyl-CoA + NADP+ <=> trans-Oct-2-enoyl-CoA + NADPH + H+ (R03776, EC 1.3.1.38). Catalysed by mitochondrial enoyl-[acyl-carrier protein] reductase / trans-2-enoyl-CoA reductase: mecr.
13. Octanoyl-CoA + Acetyl-CoA <=> 3-Oxodecanoyl-CoA. Reaction R03778 (acaa2, hadhb), as in step 16 of reaction sequence 2.
14. 3-Oxodecanoyl-CoA <=> (S)-Hydroxydecanoyl-CoA. Reaction R04743 (hadh, ehhadh, hadhab), as in step 15 of reaction sequence 2.
15. (S)-Hydroxydecanoyl-CoA <=> trans-Dec-2-enoyl-CoA. Reaction R04744 (echs1, ehhadh, hadhab), as in step 14 of reaction sequence 2.
16. trans-Dec-2-enoyl-CoA <=> Decanoyl-CoA. Decanoyl-CoA + NADP+ <=> trans-Dec-2-enoyl-CoA + NADPH + H+ (R04753, EC 1.3.1.38). Catalysed by mitochondrial enoyl-[acyl-carrier protein] reductase / trans-2-enoyl-CoA reductase: mecr.
17. Decanoyl-CoA + Acetyl-CoA <=> 3-Oxododecanoyl-CoA. Reaction R04742 (acaa2, hadhb), as in step 12 of reaction sequence 2.
18. 3-Oxododecanoyl-CoA <=> (S)-3-Hydroxydodecanoyl-CoA. Reaction R04741 (hadh, ehhadh, hadhab), as in step 11 of reaction sequence 2.
19. (S)-3-Hydroxydodecanoyl-CoA <=> 2-trans-Dodecenoyl-CoA. Reaction R04170 (echs1, ehhadh, hadhab), as in step 10 of reaction sequence 2.
20. 2-trans-Dodecenoyl-CoA <=> Lauroyl-CoA. Lauroyl-CoA + NADP+ <=> 2-trans-Dodecenoyl-CoA + NADPH + H+ (R03856, EC 1.3.1.38). Catalysed by mitochondrial enoyl-[acyl-carrier protein] reductase / trans-2-enoyl-CoA reductase: mecr.
21. Lauroyl-CoA + Acetyl-CoA <=> 3-Oxotetradecanoyl-CoA. Reaction R03858 (acaa2, hadhb), as in step 8 of reaction sequence 2.
22. 3-Oxotetradecanoyl-CoA <=> (S)-3-Hydroxytetradecanoyl-CoA. Reaction R04739 (hadh, ehhadh, hadhab), as in step 7 of reaction sequence 2.
23. (S)-3-Hydroxytetradecanoyl-CoA <=> trans-Tetradec-2-enoyl-CoA. Reaction R04740 (echs1, ehhadh, hadhab), as in step 6 of reaction sequence 2.
24. trans-Tetradec-2-enoyl-CoA <=> Tetradecanoyl-CoA. Tetradecanoyl-CoA + NADP+ <=> trans-Tetradec-2-enoyl-CoA + NADPH + H+ (R03989, EC 1.3.1.38). Catalysed by mitochondrial enoyl-[acyl-carrier protein] reductase / trans-2-enoyl-CoA reductase: mecr.
25. Tetradecanoyl-CoA + Acetyl-CoA <=> 3-Oxopalmitoyl-CoA. Reaction R03991 (acaa2, hadhb), as in step 4 of reaction sequence 2.
26. 3-Oxopalmitoyl-CoA <=> (S)-3-Hydroxyhexadecanoyl-CoA. Reaction R04737 (hadh, ehhadh, hadhab), as in step 3 of reaction sequence 2.
27. (S)-3-Hydroxyhexadecanoyl-CoA <=> trans-Hexadec-2-enoyl-CoA. Reaction R04738 (echs1, ehhadh, hadhab), as in step 2 of reaction sequence 2.
28. trans-Hexadec-2-enoyl-CoA <=> Palmitoyl-CoA. Palmitoyl-CoA + NADP+ <=> trans-Hexadec-2-enoyl-CoA + NADPH + H+ (R01278, EC 1.3.1.38). Catalysed by mitochondrial enoyl-[acyl-carrier protein] reductase / trans-2-enoyl-CoA reductase: mecr.

Reaction sequence 4:
1. trans,trans-Farnesyl diphosphate <=> Presqualene diphosphate. 2 trans,trans-Farnesyl diphosphate <=> Diphosphate + Presqualene diphosphate (R00702, EC 2.5.1.21). Catalysed by farnesyl-diphosphate farnesyltransferase: fdft1 (116706387).
2. Presqualene diphosphate <=> Squalene. Presqualene diphosphate + NADPH + H+ <=> Diphosphate + Squalene + NADP+ (R02872, EC 2.5.1.21). Catalysed by farnesyl-diphosphate farnesyltransferase: fdft1.
3. Squalene <=> (S)-2,3-Epoxysqualene. Squalene + Oxygen + [Reduced NADPH---hemoprotein reductase] <=> (S)-2,3-Epoxysqualene + [Oxidized NADPH---hemoprotein reductase] + H2O (R02874, EC 1.14.14.17). Catalysed by squalene monooxygenase: sqlea (116691636).
4. (S)-2,3-Epoxysqualene <=> Lanosterol (R03199, EC 5.4.99.7). Catalysed by lanosterol synthase: lss (116698456).
5. Lanosterol <=> 4,4-Dimethyl-5alpha-cholesta-8,14,24-trien-3beta-ol. Lanosterol + 3 [Reduced NADPH---hemoprotein reductase] + 3 Oxygen <=> 4,4-Dimethyl-5alpha-cholesta-8,14,24-trien-3beta-ol + Formate + 3 [Oxidized NADPH---hemoprotein reductase] + 4 H2O (R05640, EC 1.14.14.154). Catalysed by sterol 14alpha-demethylase: cyp51a1 (116701662).
6. 4,4-Dimethyl-5alpha-cholesta-8,14,24-trien-3beta-ol <=> 14-Demethyllanosterol. 14-Demethyllanosterol + NADP+ <=> 4,4-Dimethyl-5alpha-cholesta-8,14,24-trien-3beta-ol + NADPH + H+ (R05639, EC 1.3.1.70). Catalysed by Delta14-sterol reductase: tm7sf2 (116699962); Delta14-sterol reductase (lamin-B receptor): lbr (116705883).
7. 14-Demethyllanosterol <=> 4alpha-Methylzymosterol-4-carboxylate. 14-Demethyllanosterol + 6 Ferrocytochrome b5 + 3 Oxygen + 6 H+ <=> 4alpha-Methylzymosterol-4-carboxylate + 6 Ferricytochrome b5 + 4 H2O (R07509, EC 1.14.18.9). Catalysed by methylsterol monooxygenase: msmo1 (116705738).
8. 4alpha-Methylzymosterol-4-carboxylate <=> 3-Keto-4-methylzymosterol. 4alpha-Methylzymosterol-4-carboxylate + NADP+ <=> 3-Keto-4-methylzymosterol + NADPH + H+ + CO2 (R07494, EC 1.1.1.170). Catalysed by sterol-4alpha-carboxylate 3-dehydrogenase (decarboxylating): nsdhl (116697394).
9. 3-Keto-4-methylzymosterol <=> 4alpha-Methylzymosterol. 3-Keto-4-methylzymosterol + NADPH + H+ <=> 4alpha-Methylzymosterol + NADP+ (R07495, EC 1.1.1.270). Catalysed by 17beta-estradiol 17-dehydrogenase / 3beta-hydroxysteroid 3-dehydrogenase: hsd17b7 (116696129), hsd17b7 (116698600).
10. 4alpha-Methylzymosterol <=> 4alpha-Carboxy-5alpha-cholesta-8,24-dien-3beta-ol. 4alpha-Methylzymosterol + 6 Ferrocytochrome b5 + 3 Oxygen + 6 H+ <=> 4alpha-Carboxy-5alpha-cholesta-8,24-dien-3beta-ol + 6 Ferricytochrome b5 + 4 H2O (R12403, EC 1.14.18.9). Catalysed by methylsterol monooxygenase: msmo1.
11. 4alpha-Carboxy-5alpha-cholesta-8,24-dien-3beta-ol <=> Zymosterone. 4alpha-Carboxy-5alpha-cholesta-8,24-dien-3beta-ol + NADP+ <=> Zymosterone + NADPH + H+ + CO2 (R12404, EC 1.1.1.170). Catalysed by sterol-4alpha-carboxylate 3-dehydrogenase (decarboxylating): nsdhl.
12. Zymosterone <=> Zymosterol. Zymosterone + NADPH + H+ <=> Zymosterol + NADP+ (R12405, EC 1.1.1.270). Catalysed by 17beta-estradiol 17-dehydrogenase / 3beta-hydroxysteroid 3-dehydrogenase: hsd17b7.
13. Zymosterol <=> 5alpha-Cholest-8-en-3beta-ol. Zymosterol + NADPH + H+ <=> 5alpha-Cholest-8-en-3beta-ol + NADP+ (R07498, EC 1.3.1.72). Catalysed by Delta24-sterol reductase: dhcr24 (116695632).
14. 5alpha-Cholest-8-en-3beta-ol <=> Lathosterol. Lathosterol <=> 5alpha-Cholest-8-en-3beta-ol (R03353, EC 5.3.3.5). Catalysed by cholestenol Delta-isomerase: ebp (116692453).
15. Lathosterol <=> 7-Dehydrocholesterol. Lathosterol + 2 Ferrocytochrome b5 + Oxygen + 2 H+ <=> 7-Dehydrocholesterol + 2 Ferricytochrome b5 + 2 H2O (R07215, EC 1.14.19.20). Catalysed by Delta7-sterol 5-desaturase: 116693665, sc5d (116700205).
16. 7-Dehydrocholesterol <=> Cholesterol. Cholesterol + NAD+ <=> 7-Dehydrocholesterol + NADH + H+ (R01451, EC 1.3.1.21). Catalysed by 7-dehydrocholesterol reductase: dhcr7 (116689111). Alternatively: Cholesterol + NADP+ <=> 7-Dehydrocholesterol + NADPH + H+ (R01456, EC 1.3.1.21). Catalysed by 7-dehydrocholesterol reductase: dhcr7.

Reaction sequence 5:
1. Acetyl-CoA + Oxaloacetate <=> Citrate. Citrate + CoA <=> Acetyl-CoA + H2O + Oxaloacetate (R00351, EC 2.3.3.1). Catalysed by citrate synthase: cs (116692068).
2. Citrate <=> Isocitrate. Citrate <=> cis-Aconitate + H2O (R01325, EC 4.2.1.3). Catalysed by aconitate hydratase: aco2 (116671087), 116686611, 116702791, 116707307. Then: Isocitrate <=> cis-Aconitate + H2O (R01900, EC 4.2.1.3). Catalysed by aconitate hydratase: aco2, 116686611, 116702791, 116707307. Alternatively: Citrate <=> Isocitrate (R01324, EC 4.2.1.3). Catalysed by aconitate hydratase: aco2, 116686611, 116702791, 116707307.
3. Isocitrate <=> 2-Oxoglutarate. Isocitrate + NADP+ <=> Oxalosuccinate + NADPH + H+ (R01899, EC 1.1.1.42). Catalysed by isocitrate dehydrogenase: idh1 (116688987), 116691798, idh2 (116694388). Then: Oxalosuccinate <=> 2-Oxoglutarate + CO2 (R00268, EC 1.1.1.42). Catalysed by isocitrate dehydrogenase: idh1, 116691798, idh2. Alternatively: Isocitrate + NADP+ <=> 2-Oxoglutarate + CO2 + NADPH + H+ (R00267, EC 1.1.1.42). Catalysed by isocitrate dehydrogenase: idh1, 116691798, idh2. Alternatively: Isocitrate + NAD+ <=> 2-Oxoglutarate + CO2 + NADH + H+ (R00709, EC 1.1.1.41). Catalysed by isocitrate dehydrogenase (NAD+): idh3b (116688575), idh3g (116692629), 116692999, idh3a (116694785).
4. 2-Oxoglutarate + Enzyme N6-(lipoyl)lysine => [Dihydrolipoyllysine-residue succinyltransferase] S-succinyldihydrolipoyllysine. 2-Oxoglutarate + Thiamin diphosphate <=> 3-Carboxy-1-hydroxypropyl-ThPP + CO2 (R00621, EC 1.2.4.2). Catalysed by 2-oxoglutarate dehydrogenase E1 component: ogdhb (116686171), ogdha (116689903), ogdhl (116705417). Then: 3-Carboxy-1-hydroxypropyl-ThPP + Enzyme N6-(lipoyl)lysine <=> [Dihydrolipoyllysine-residue succinyltransferase] S-succinyldihydrolipoyllysine + Thiamin diphosphate (R03316, EC 1.2.4.2). Catalysed by 2-oxoglutarate dehydrogenase E1 component: ogdhb, ogdha, ogdhl. Alternatively: 2-Oxoglutarate + Enzyme N6-(lipoyl)lysine <=> [Dihydrolipoyllysine-residue succinyltransferase] S-succinyldihydrolipoyllysine + CO2 (R01700, EC 1.2.4.2). Catalysed by 2-oxoglutarate dehydrogenase E1 component: ogdhb, ogdha, ogdhl.

This pathway is Metabolic pathways - Etheostoma spectabile (orangethroat darter).
KEGG pathway esp01100
Class: Pathway map
